One subsystem of AGORA2 Mycobacterium abscessus 47J26, a genome-scale metabolic model of Mycobacterium abscessus 47J26, version 2.01: 31 reactions and 23 genes.
Reactions are grouped by the subsystem they have in other AGORA2 strains.

1. Cobinamide adenyltransferase, EC 2.5.1.17
   ATP + Cobinamide + H+ ⇌ Adenosyl cobinamide + triphosphate(5-)  (cytoplasm)
   Genes: MAB47J26_RS19880
   MetaNetX MNXR81868

2. Adenosyl cobinamide kinase, EC 2.7.1.156
   Adenosyl cobinamide + ATP → Adenosyl cobinamide phosphate + ADP + H+  (cytoplasm)
   Genes: MAB47J26_RS11300
   MetaNetX MNXR81559

3. Adenosyl cobinamide phosphate guanyltransferase, EC 2.7.1.156
   Adenosyl cobinamide phosphate + GTP + H+ → Adenosine-GDP-cobinamide + Diphosphate  (cytoplasm)
   Genes: 1087483.3.2523_35.peg
   MetaNetX MNXR356

4. Adenosylcobalamin 5-phosphate synthase, EC 3.1.3.73
   Adenosine-GDP-cobinamide + N1-(alpha-D-ribosyl)-5,6-dimethylbenzimidazole → Adenosylcobalamin + GMP + H+  (cytoplasm)
   Genes: 1087483.3.2521_37.peg
   MetaNetX MNXR81563

5. Adenosyl cobinamide kinase (GTP), EC 2.7.1.156
   Adenosyl cobinamide + GTP → Adenosyl cobinamide phosphate + GDP + H+  (cytoplasm)
   Genes: MAB47J26_RS11300
   MetaNetX MNXR85460

6. precorrin-3B C17-methyltransferase, EC 2.1.1.131
   S-Adenosyl-L-methionine + cobalt-precorrin 3 → S-Adenosyl-L-homocysteine + cobalt-precorrin 4  (cytoplasm)
   Genes: 1087483.3.2759_9.peg
   MetaNetX MNXR68567

7. S adenosyl L methionine precorrin 1 C methyltransferase
   S-Adenosyl-L-methionine + Precorrin 1 ⇌ S-Adenosyl-L-homocysteine + dihydrosirohydrochlorin  (cytoplasm)
   Genes: MAB47J26_RS19810 or MAB47J26_RS09145
   MetaNetX MNXR6043

8. S adenosyl L methionine uroporphyrinogen III C methyltransferase
   S-Adenosyl-L-methionine + Uroporphyrinogen III ⇌ S-Adenosyl-L-homocysteine + H+ + Precorrin 1  (cytoplasm)
   Genes: MAB47J26_RS09145 or MAB47J26_RS19810
   MetaNetX MNXR5475

9. precorrin-2 C20-methyltransferase, EC 2.1.1.130
   S-Adenosyl-L-methionine + dihydrosirohydrochlorin → S-Adenosyl-L-homocysteine + H+ + Precorrin 3 A  (cytoplasm)
   Genes: 1087483.3.2759_9.peg
   MetaNetX MNXR4115

10. Cobalamin biosynthesis protein CobG, EC 1.14.13.83
   H+ + 0.5 O2 + Precorrin 3 A → Precorrin 3B  (cytoplasm)
   Genes: 1087483.3.2761_40.peg
   MetaNetX MNXR84093

11. precorrin-3B C17-methyltransferase, EC 2.1.1.131
   S-Adenosyl-L-methionine + Precorrin 3B → S-Adenosyl-L-homocysteine + 3 H+ + Precorrin 4  (cytoplasm)
   Genes: 1087483.3.2759_9.peg
   MetaNetX MNXR4114

12. precorrin-4 C11-methyltransferase, EC 2.1.1.133
   S-Adenosyl-L-methionine + Precorrin 4 → S-Adenosyl-L-homocysteine + H+ + Precorrin 5  (cytoplasm)
   Genes: 1087483.3.2757.peg
   MetaNetX MNXR4113

13. Precorrin 5 <=> Precorrin 6X, EC 2.1.1.152
   S-Adenosyl-L-methionine + H2O + Precorrin 5 → Acetate + S-Adenosyl-L-homocysteine + H+ + Precorrin 6A  (cytoplasm)
   Genes: 1087483.3.3660.peg
   MetaNetX MNXR4564

14. precorrin-6A reductase, EC 1.3.1.54
   H+ + NADPH + Precorrin 6A → NADP+ + Precorrin 6B  (cytoplasm)
   Genes: 1087483.3.2758_15.peg
   MetaNetX MNXR83575

15. precorrin-6Y C5,15-methyltransferase (decarboxylating), EC 2.1.1.132
   2 S-Adenosyl-L-methionine + Precorrin 6B → 2 S-Adenosyl-L-homocysteine + CO2 + 2 H+ + Precorrin 8  (cytoplasm)
   Genes: 1087483.3.2756_21_17.peg
   MetaNetX MNXR82040

16. precorrin-8X methylmutase, EC 5.4.1.2
   H+ + Precorrin 8 → Hydrogenobyrinate  (cytoplasm)
   Genes: 1087483.3.2760_25.peg
   MetaNetX MNXR83577

17. Hydrogenobyrinate  <=> Hydrogenobyrinate a,c diamide, EC 6.3.5.9, 6.3.5.11
   2 ATP + 2 L-glutamine + H2O + Hydrogenobyrinate → 2 ADP + 2 L-glutamate + H+ + Hydrogenobyrinate a,c diamide + Diphosphate  (cytoplasm)
   Genes: 1087483.3.743_27.peg
   MetaNetX MNXR69835

18. cobaltochelatase, EC 6.6.1.2
   ATP + Co2+ + H2O + Hydrogenobyrinate a,c diamide → ADP + Cob(II)yrinate a,c diamide + 3 H+ + phosphate  (cytoplasm)
   Genes: 1087483.3.741_48_47.peg or 1087483.3.741_48_47.peg
   MetaNetX MNXR82024

19. cob(II)yrinic acid a,c-diamide reductase, EC 1.16.8.1
   2 Cob(II)yrinate a,c diamide + NADH → 2 Cob(I)yrinate a,c diamide + H+ + NAD+  (cytoplasm)
   Genes: MAB47J26_RS20925
   MetaNetX MNXR71302

20. cob(I)yrinic acid a,c-diamide adenosyltransferase, EC 2.5.1.17
   ATP + Cob(I)yrinate a,c diamide + H+ → Adenosyl cobyrinate diamide + triphosphate(5-)  (cytoplasm)
   Genes: 1087483.3.2117_31.peg or 1087483.3.742_29.peg
   MetaNetX MNXR82082

21. adenosylcobyric acid synthase (glutamine-hydrolysing), EC 6.3.5.10
   Adenosyl cobyrinate diamide + 4 ATP + 4 L-glutamine + 4 H2O → adenosyl-cobyric acid + 4 ADP + 4 L-glutamate + 4 H+ + 4 phosphate  (cytoplasm)
   Genes: 1087483.3.735.peg
   MetaNetX MNXR81554

22. adenosylcobinamide-phosphate synthase, EC 6.3.1.10
   adenosyl-cobyric acid + D-1-Aminopropan-2-ol O-phosphate + ATP → Adenosyl cobinamide phosphate + ADP + H+ + phosphate  (cytoplasm)
   Genes: 1087483.3.2461_33.peg
   MetaNetX MNXR469

23. sirohydrochlorin dehydrogenase (NAD), EC 1.3.1.76, 2.1.1.107
   dihydrosirohydrochlorin + NAD+ → H+ + NADH + sirohydrochlorin  (cytoplasm)
   Genes: 1087483.3.2966_2.peg or 1087483.3.756_1_2.peg or 1087483.3.756_1_2.peg
   MetaNetX MNXR69898

24. sirohydrochlorin ferrochelatase, EC 2.1.1.107, 1.3.1.76, 4.99.1.4
   Fe2+ + sirohydrochlorin → 3 H+ + Siroheme  (cytoplasm)
   MetaNetX MNXR69900

25. precorrin-6A reductase, EC 1.3.1.54
   cobalt-precorrin 6 + H+ + NADPH → cobalt-dihydro-precorrin 6 + NADP+  (cytoplasm)
   Genes: 1087483.3.2758_15.peg
   MetaNetX MNXR82030

26. precorrin-6Y C5,15-methyltransferase (decarboxylating), EC 2.1.1.132
   2 S-Adenosyl-L-methionine + cobalt-dihydro-precorrin 6 → 2 S-Adenosyl-L-homocysteine + CO2 + cobalt-precorrin 8 + H+  (cytoplasm)
   Genes: 1087483.3.2756_21_17.peg
   MetaNetX MNXR71639

27. precorrin-8X methylmutase, EC 5.4.1.2
   cobalt-precorrin 8 ⇌ Cobyrinate  (cytoplasm)
   Genes: 1087483.3.2760_25.peg
   MetaNetX MNXR82041

28. Cob(II)yrinate a,c-diamide synthase (glutamine-hydrolysing), EC 6.3.1.-
   2 ATP + Cobyrinate + 2 L-glutamine + H2O → 2 ADP + Cob(II)yrinate a,c diamide + 2 L-glutamate + H+ + Diphosphate  (cytoplasm)
   Genes: 1087483.3.743_27.peg
   MetaNetX MNXR82083

29. Oxygen Independent coproporphyrinogen-III oxidase, EC 1.3.99.22
   2 S-Adenosyl-L-methionine + Coproporphyrinogen III → 2 CO2 + 2 5-Deoxyadenosine + 2 L-methionine + Protoporphyrinogen IX  (cytoplasm)
   MetaNetX MNXR1273

30. alpha-ribazole 5-phosphate phosphatase, EC 3.1.3.-
   N1-(5-Phospho-alpha-D-ribosyl)-5,6-dimethylbenzimidazole + H2O → phosphate + N1-(alpha-D-ribosyl)-5,6-dimethylbenzimidazole  (cytoplasm)
   MetaNetX MNXR4671

31. threonine-phosphate decarboxylase, EC 4.1.1.81
   H+ + L-Threonine O-3-phosphate → D-1-Aminopropan-2-ol O-phosphate + CO2  (cytoplasm)
   Genes: 1087483.3.2465.peg
   MetaNetX MNXR5061

Genes: 1087483.3.2523_35.peg, 1087483.3.2461_33.peg, 1087483.3.735.peg, MAB47J26_RS11300, 1087483.3.2521_37.peg, MAB47J26_RS19880, 1087483.3.741_48_47.peg, 1087483.3.2759_9.peg, 1087483.3.2756_21_17.peg, 1087483.3.2758_15.peg, 1087483.3.2760_25.peg, 1087483.3.2117_31.peg, 1087483.3.742_29.peg, MAB47J26_RS20925, 1087483.3.743_27.peg, MAB47J26_RS19810, MAB47J26_RS09145, 1087483.3.2757.peg, 1087483.3.2761_40.peg, 1087483.3.3660.peg, 1087483.3.2966_2.peg, 1087483.3.756_1_2.peg, 1087483.3.2465.peg

Subsystem: Vitamin B12 metabolism